One subsystem of akk_GCF_023516715.1 (Zhangjyfree/fast-mic-manuscript), a genome-scale metabolic model of an organism or community that the file does not name: 6 reactions and 3 genes.

1. IMP:NAD+ oxidoreductase, EC 1.1.1.205
   H2O + NAD + IMP <-> H+ + NADH + XMP  (cytosol)
   Genes: NZ_JAMGSI010000002_1_581

2. Xanthosine-5'-phosphate:ammonia ligase (AMP-forming), EC 6.3.5.2
   NH3 + ATP + XMP -> PPi + 3 H+ + AMP + GMP  (cytosol)
   Genes: NZ_JAMGSI010000002_1_580

3. Xanthosine-5'-phosphate:L-glutamine amido-ligase (AMP-forming), EC 6.3.5.2
   H2O + ATP + L-Glutamine + XMP -> PPi + 3 H+ + AMP + L-Glutamate + GMP  (cytosol)
   Genes: NZ_JAMGSI010000002_1_580

4. ATP:(d)GMP phosphotransferase, EC 2.7.4.12, 2.7.4.13, 2.7.4.9
   H+ + ATP + dGMP <-> ADP + dGDP  (cytosol)
   Genes: NZ_JAMGSI010000001_1_952

5. 6-thioinosine 5'-monophosphate:NAD+ oxidoreductase, EC 1.1.1.205
   H2O + NAD + 6-Thioinosine 5'-monophosphate <-> H+ + NADH + 6-Thioxanthine 5'-monophosphate  (cytosol)
   Genes: NZ_JAMGSI010000002_1_581

6. 6-thioxanthine 5'-monophosphate:L-glutamine amido-ligase (AMP-forming), EC 6.3.5.2
   H2O + ATP + L-Glutamine + 6-Thioxanthine 5'-monophosphate -> PPi + 3 H+ + AMP + L-Glutamate + 6-Thioguanosine monophosphate  (cytosol)
   Genes: NZ_JAMGSI010000002_1_580

Subsystem: guanosine ribonucleotides de novo biosynthesis